Pathway: Metabolic pathways - Paralichthys olivaceus (Japanese flounder) (part 3 of 13)
KEGG pathway pov01100
Organism: Paralichthys olivaceus (Japanese flounder) (Eukaryotes > Animals > Fishes > other Teleostei)
Projected from a reference pathway through KEGG orthologs, so not all of it need apply to this organism.

GPI-anchor biosynthesis, core oligosaccharide (module M00065, complete in this genome):
Step 3: (GlcN)1 (Ino-P)1 <=> (GlcN)1 (Ino(acyl)-P)1. G00144 + Palmitoyl-CoA <=> G00145 + CoA (R05918, EC 2.3.-.-). Catalysed by glucosaminylphosphatidylinositol acyltransferase: pigw (109628670).
Step 4: (GlcN)1 (Ino(acyl)-P)1 <=> (GlcN)1 (Ino(acyl)-P)1 (Man)1. Dolichyl phosphate D-mannose + G00145 <=> Dolichyl phosphate + G00146 (R05919, EC 2.4.1.-). Catalysed by GPI mannosyltransferase 1 subunit M: pigm (109629498); GPI mannosyltransferase 1 subunit X: pigx (109625687).
Step 5: (GlcN)1 (Ino(acyl)-P)1 (Man)1 <=> (GlcN)1 (Ino(acyl)-P)1 (Man)2. G00146 + Dolichyl phosphate D-mannose <=> G13128 + Dolichyl phosphate (R12350, EC 2.4.1.-). Catalysed by GPI mannosyltransferase 2: pigv (109642889).
Step 6: (GlcN)1 (Ino(acyl)-P)1 (Man)2 <=> (GlcN)1 (Ino(acyl)-P)1 (Man)2 (EtN)1 (P)1. G13128 + Phosphatidylethanolamine <=> G00148 + 1,2-Diacyl-sn-glycerol (R12351, EC 2.7.-.-). Catalysed by GPI ethanolamine phosphate transferase 1: pign (109629534).
Step 7: (GlcN)1 (Ino(acyl)-P)1 (Man)2 (EtN)1 (P)1 <=> (GlcN)1 (Ino(acyl)-P)1 (Man)3 (EtN)1 (P)1. Dolichyl phosphate D-mannose + G00148 <=> Dolichyl phosphate + G00149 (R05922, EC 2.4.1.-). Catalysed by GPI mannosyltransferase 3: pigb (109636753).
Step 8: (GlcN)1 (Ino(acyl)-P)1 (Man)3 (EtN)1 (P)1 <=> (GlcN)1 (Ino(acyl)-P)1 (Man)3 (EtN)2 (P)2. Phosphatidylethanolamine + G00149 <=> 1,2-Diacyl-sn-glycerol + G13044 (R08107, EC 2.7.-.-). Catalysed by GPI ethanolamine phosphate transferase 2/3 subunit F: pigf (109643641); GPI ethanolamine phosphate transferase 3 subunit O: 109639844, pigo (109641760).
Step 9: (GlcN)1 (Ino(acyl)-P)1 (Man)3 (EtN)2 (P)2 <=> (GlcN)1 (Ino(acyl)-P)1 (Man)3 (EtN)3 (P)3. Phosphatidylethanolamine + G13044 <=> 1,2-Diacyl-sn-glycerol + G13152 (R12702, EC 2.7.-.-). Catalysed by GPI ethanolamine phosphate transferase 2/3 subunit F: pigf; ethanolamine phosphate transferase 2 subunit G: pigg (109627238).

Gluconeogenesis, oxaloacetate => fructose-6P (module M00003, complete in this genome):
Step 1: Oxaloacetate <=> Phosphoenolpyruvate. GTP + Oxaloacetate <=> GDP + Phosphoenolpyruvate + CO2 (R00431, EC 4.1.1.32). Catalysed by phosphoenolpyruvate carboxykinase (GTP): pck2 (109629738), pck1 (109647304). Alternatively: ITP + Oxaloacetate <=> IDP + Phosphoenolpyruvate + CO2 (R00726, EC 4.1.1.32). Catalysed by phosphoenolpyruvate carboxykinase (GTP): pck2, pck1.
Step 2: Phosphoenolpyruvate <=> 2-Phospho-D-glycerate. Reaction R00658 (eno1a, eno1b, 109641590, 109643475, eno3, eno4), as in step 9 of module M00001.
Step 3: 2-Phospho-D-glycerate <=> 3-Phospho-D-glycerate. Reaction R01518 (pgam2, 109630772, pgam1b, bpgm), as in step 8 of module M00001.
Step 4: 3-Phospho-D-glycerate <=> 3-Phospho-D-glyceroyl phosphate. Reaction R01512 (pgk1), as in step 7 of module M00001.
Step 5: 3-Phospho-D-glyceroyl phosphate <=> D-Glyceraldehyde 3-phosphate. Reaction R01061 (gapdh, 109645472, 109648140, gapdhs), as in step 6 of module M00001.
Step 6: D-Glyceraldehyde 3-phosphate <=> Glycerone phosphate. Reaction R01015 (tpi1b, 109641592), as in step 5 of module M00001.
Step 7: Glycerone phosphate + D-Glyceraldehyde 3-phosphate <=> D-Fructose 1,6-bisphosphate. Reaction R01068 (aldob, aldocb, aldoca, 109640386, 109644069), as in step 4 of module M00001.
Step 8: D-Fructose 1,6-bisphosphate <=> D-Fructose 6-phosphate. D-Fructose 1,6-bisphosphate + H2O <=> D-Fructose 6-phosphate + Orthophosphate (R00762, EC 3.1.3.11). Catalysed by fructose-1,6-bisphosphatase I: fbp1b (109626237), fbp2 (109641222), 109641226.

N-glycan biosynthesis, complex type (module M00075, complete in this genome):
Step 1: (GlcNAc)3 (Man)5 (Asn)1 <=> (GlcNAc)3 (Man)3 (Asn)1. G00013 + 2 H2O <=> G00014 + 2 alpha-D-Mannose (R05984, EC 3.2.1.114). Catalysed by alpha-mannosidase II: man2a2 (109624583), man2a1 (109642276).
Step 2: (GlcNAc)3 (Man)3 (Asn)1 <=> (GlcNAc)4 (Man)3 (Asn)1. UDP-N-acetyl-D-glucosamine + G00014 <=> UDP + G00015 (R05985, EC 2.4.1.143). Catalysed by alpha-1,6-mannosyl-glycoprotein beta-1,2-N-acetylglucosaminyltransferase: 109632274, mgat2 (109632561).
Step 3: (GlcNAc)4 (Man)3 (Asn)1 <=> (GlcNAc)5 (Man)3 (Asn)1. UDP-N-acetyl-D-glucosamine + G00015 <=> UDP + G00019 (R05986, EC 2.4.1.144). Catalysed by beta-1,4-mannosyl-glycoprotein beta-1,4-N-acetylglucosaminyltransferase: mgat3b (109641694).
Step 4: From the product of step 2: (GlcNAc)4 (Man)3 (Asn)1 <=> (GlcNAc)5 (Man)3 (Asn)1. UDP-N-acetyl-D-glucosamine + G00015 <=> UDP + G00020 (R05987, EC 2.4.1.145). Catalysed by alpha-1,3-mannosylglycoprotein beta-1,4-N-acetylglucosaminyltransferase A/B: mgat4a (109637973), 109638879.
Step 5: (GlcNAc)5 (Man)3 (Asn)1 <=> (GlcNAc)6 (Man)3 (Asn)1. UDP-N-acetyl-D-glucosamine + G00020 <=> UDP + G00021 (R05991, EC 2.4.1.155). Catalysed by alpha-1,3(6)-mannosylglycoprotein beta-1,6-N-acetyl-glucosaminyltransferase: 109631205, mgat5 (109639749).
Step 6: (GlcNAc)6 (Man)3 (Asn)1 <=> (GlcNAc)7 (Man)3 (Asn)1. UDP-N-acetyl-D-glucosamine + G00021 <=> UDP + G00022 (R05992, EC 2.4.1.201). Catalysed by alpha-1,3-mannosylglycoprotein beta-1,4-N-acetylglucosaminyltransferase C: 109623979.
Step 7: From the product of step 2: (GlcNAc)4 (Man)3 (Asn)1 <=> Core fucose. GDP-L-fucose + G00015 <=> GDP + Core fucose (R05988, EC 2.4.1.68). Catalysed by glycoprotein 6-alpha-L-fucosyltransferase: fut8b (109636150).
Step 8: Core fucose <=> (Gal)2 (GlcNAc)4 (LFuc)1 (Man)3 (Asn)1. 2 UDP-D-galactose + Core fucose <=> 2 UDP + G00017 (R05989, EC 2.4.1.38). Catalysed by beta-1,4-galactosyltransferase 1: 109629466; beta-1,4-galactosyltransferase 2: b4galt2 (109647156).
Step 9: (Gal)2 (GlcNAc)4 (LFuc)1 (Man)3 (Asn)1 <=> DS 3. 2 CMP-N-acetylneuraminate + G00017 <=> 2 CMP + DS 3 (R05990, EC 2.4.3.1). Catalysed by beta-galactoside alpha-2,6-sialyltransferase (sialyltransferase 1): st6gal1 (109646428).

Deoxyribonucleotide biosynthesis, ADP/GDP/CDP/UDP => dATP/dGTP/dCTP/dUTP (module M00053, complete in this genome):
Step 1: ADP <=> dADP. dADP + Thioredoxin disulfide + H2O <=> Thioredoxin + ADP (R02017, EC 1.17.4.1). Catalysed by ribonucleoside-diphosphate reductase subunit M1: 109628825, 109630282; ribonucleoside-diphosphate reductase subunit M2: rrm2b (109638772), 109648224.
Step 2: dADP <=> dATP. ATP + dADP <=> ADP + dATP (R01137, EC 2.7.4.6). Catalysed by nucleoside-diphosphate kinase: nme7 (109625595), 109626746, nme6 (109636204), nme3 (109639540), nme4 (109641471), 109645011, 109645324; adenylate/nucleoside-diphosphate kinase: ak9 (109636022).
Step 3: New starting compound: GDP <=> dGDP. dGDP + Thioredoxin disulfide + H2O <=> GDP + Thioredoxin (R02019, EC 1.17.4.1). Catalysed by ribonucleoside-diphosphate reductase subunit M1: 109628825, 109630282; ribonucleoside-diphosphate reductase subunit M2: rrm2b, 109648224.
Step 4: dGDP <=> dGTP. ATP + dGDP <=> ADP + dGTP (R01857, EC 2.7.4.6). Catalysed by nucleoside-diphosphate kinase: nme7, 109626746, nme6, nme3, nme4, 109645011, 109645324; adenylate/nucleoside-diphosphate kinase: ak9.
Step 5: New starting compound: CDP <=> dCDP. dCDP + Thioredoxin disulfide + H2O <=> Thioredoxin + CDP (R02024, EC 1.17.4.1). Catalysed by ribonucleoside-diphosphate reductase subunit M1: 109628825, 109630282; ribonucleoside-diphosphate reductase subunit M2: rrm2b, 109648224.
Step 6: dCDP <=> dCTP. ATP + dCDP <=> ADP + dCTP (R02326, EC 2.7.4.6). Catalysed by nucleoside-diphosphate kinase: nme7, 109626746, nme6, nme3, nme4, 109645011, 109645324; adenylate/nucleoside-diphosphate kinase: ak9.
Step 7: New starting compound: UDP <=> dUDP. dUDP + Thioredoxin disulfide + H2O <=> Thioredoxin + UDP (R02018, EC 1.17.4.1). Catalysed by ribonucleoside-diphosphate reductase subunit M1: 109628825, 109630282; ribonucleoside-diphosphate reductase subunit M2: rrm2b, 109648224.
Step 8: dUDP <=> dUTP. ATP + dUDP <=> ADP + dUTP (R02331, EC 2.7.4.6). Catalysed by nucleoside-diphosphate kinase: nme7, 109626746, nme6, nme3, nme4, 109645011, 109645324; adenylate/nucleoside-diphosphate kinase: ak9.

Heparan sulfate degradation (module M00078, complete in this genome):
Step 1: Heparan sulfate <=> (GlcA)2 (GlcN)1 (GlcNAc)1 (LIdoA)1 (S)4. Heparan sulfate + H2O <=> Heparan sulfate + G13034 (R07811, EC 3.2.1.166, 3.2.1.-). Catalysed by heparanase: hpse (109648055); heparanase 2: hpse2 (109631478).
Step 2: (GlcA)2 (GlcN)1 (GlcNAc)1 (LIdoA)1 (S)4 <=> (GlcA)2 (GlcN)1 (GlcNAc)1 (LIdoA)1 (S)3. G13034 + H2O <=> G13035 + Sulfate (R07812, EC 3.1.6.13). Catalysed by iduronate 2-sulfatase: ids (109627356).
Step 3: (GlcA)2 (GlcN)1 (GlcNAc)1 (LIdoA)1 (S)3 <=> (GlcA)2 (GlcN)1 (GlcNAc)1 (S)3. G13035 + H2O <=> G13036 + L-Iduronic acid (R07813, EC 3.2.1.76). Catalysed by L-iduronidase: idua (109633675).
Step 4: (GlcA)2 (GlcN)1 (GlcNAc)1 (S)3 <=> (GlcA)2 (GlcN)1 (GlcNAc)1 (S)2. G13036 + H2O <=> G13037 + Sulfate (R07814, EC 3.10.1.1). Catalysed by N-sulfoglucosamine sulfohydrolase: sgsh (109627331).
Step 5: (GlcA)2 (GlcN)1 (GlcNAc)1 (S)2 <=> (GlcA)2 (GlcNAc)2 (S)2. Acetyl-CoA + G13037 <=> CoA + G13038 (R07815, EC 2.3.1.78). Catalysed by heparan-alpha-glucosaminide N-acetyltransferase: 109636795, hgsnat (109637803).
Step 6: (GlcA)2 (GlcNAc)2 (S)2 <=> (GlcA)2 (GlcNAc)1 (S)2. G13038 + H2O <=> G13039 + N-Acetyl-D-glucosamine (R07816, EC 3.2.1.50). Catalysed by alpha-N-acetylglucosaminidase: naglu (109626608).
Step 7: (GlcA)2 (GlcNAc)1 (S)2 <=> (GlcA)2 (GlcNAc)1 (S)1. Reaction R07817. No gene is listed for this step.
Step 8: (GlcA)2 (GlcNAc)1 (S)1 <=> (GlcA)1 (GlcNAc)1 (S)1. G13040 + H2O <=> G09660 + D-Glucuronate (R07818, EC 3.2.1.31). Catalysed by beta-glucuronidase: gusb (109628769).
Step 9: (GlcA)1 (GlcNAc)1 (S)1 <=> (GlcA)1 (GlcNAc)1. G09660 + H2O <=> G02632 + Sulfate (R07819, EC 3.1.6.14). Catalysed by N-acetylglucosamine-6-sulfatase: gnsb (109626384), gnsa (109640549).

beta-Oxidation, peroxisome, VLCFA (module M00861, complete in this genome):
Step 1: (6Z,9Z,12Z,15Z,18Z,21Z)-Tetracosahexaenoyl-CoA => (2E,6Z,9Z,12Z,15Z,18Z,21Z)-Tetracosaheptaenoyl-CoA. (6Z,9Z,12Z,15Z,18Z,21Z)-Tetracosahexaenoyl-CoA + Oxygen <=> (2E,6Z,9Z,12Z,15Z,18Z,21Z)-Tetracosaheptaenoyl-CoA + Hydrogen peroxide (R07934, EC 1.3.3.6). Catalysed by acyl-CoA oxidase: acox1, acox3.
Step 2: (2E,6Z,9Z,12Z,15Z,18Z,21Z)-Tetracosaheptaenoyl-CoA => (3R,6Z,9Z,12Z,15Z,18Z,21Z)-3-Hydroxytetracosahexaenoyl-CoA. (3R,6Z,9Z,12Z,15Z,18Z,21Z)-3-Hydroxytetracosahexaenoyl-CoA <=> (2E,6Z,9Z,12Z,15Z,18Z,21Z)-Tetracosaheptaenoyl-CoA + H2O (R07935, EC 4.2.1.119). Catalysed by (3R)-3-hydroxyacyl-CoA dehydrogenase / 3a,7a,12a-trihydroxy-5b-cholest-24-enoyl-CoA hydratase / enoyl-CoA hydratase 2: hsd17b4 (109637138).
Step 3: (3R,6Z,9Z,12Z,15Z,18Z,21Z)-3-Hydroxytetracosahexaenoyl-CoA => (6Z,9Z,12Z,15Z,18Z,21Z)-3-Oxotetracosahexaenoyl-CoA. (3R,6Z,9Z,12Z,15Z,18Z,21Z)-3-Hydroxytetracosahexaenoyl-CoA + NAD+ <=> (6Z,9Z,12Z,15Z,18Z,21Z)-3-Oxotetracosahexaenoyl-CoA + NADH + H+ (R07936, EC 1.1.1.-). Catalysed by (3R)-3-hydroxyacyl-CoA dehydrogenase / 3a,7a,12a-trihydroxy-5b-cholest-24-enoyl-CoA hydratase / enoyl-CoA hydratase 2: hsd17b4.
Step 4: (6Z,9Z,12Z,15Z,18Z,21Z)-3-Oxotetracosahexaenoyl-CoA => (4Z,7Z,10Z,13Z,16Z,19Z)-Docosahexaenoyl-CoA. (4Z,7Z,10Z,13Z,16Z,19Z)-Docosahexaenoyl-CoA + Acetyl-CoA <=> CoA + (6Z,9Z,12Z,15Z,18Z,21Z)-3-Oxotetracosahexaenoyl-CoA (R07937, EC 2.3.1.176). Catalysed by sterol carrier protein 2: scp2a (109646608).
Step 5: New starting compound: (6Z,9Z,12Z,15Z,18Z)-Tetracosapentaenoyl-CoA => (2E,6Z,9Z,12Z,15Z,18Z)-Tetracosahexaenoyl-CoA. (6Z,9Z,12Z,15Z,18Z)-Tetracosapentaenoyl-CoA + Oxygen <=> (2E,6Z,9Z,12Z,15Z,18Z)-Tetracosahexaenoyl-CoA + Hydrogen peroxide (R07950, EC 1.3.3.6). Catalysed by acyl-CoA oxidase: acox1, acox3.
Step 6: (2E,6Z,9Z,12Z,15Z,18Z)-Tetracosahexaenoyl-CoA => (3R,6Z,9Z,12Z,15Z,18Z)-3-Hydroxytetracosapentaenoyl-CoA. (3R,6Z,9Z,12Z,15Z,18Z)-3-Hydroxytetracosapentaenoyl-CoA <=> (2E,6Z,9Z,12Z,15Z,18Z)-Tetracosahexaenoyl-CoA + H2O (R07951, EC 4.2.1.119). Catalysed by (3R)-3-hydroxyacyl-CoA dehydrogenase / 3a,7a,12a-trihydroxy-5b-cholest-24-enoyl-CoA hydratase / enoyl-CoA hydratase 2: hsd17b4.
Step 7: (3R,6Z,9Z,12Z,15Z,18Z)-3-Hydroxytetracosapentaenoyl-CoA => (6Z,9Z,12Z,15Z,18Z)-3-Oxotetracosapentaenoyl-CoA. (3R,6Z,9Z,12Z,15Z,18Z)-3-Hydroxytetracosapentaenoyl-CoA + NAD+ <=> (6Z,9Z,12Z,15Z,18Z)-3-Oxotetracosapentaenoyl-CoA + NADH + H+ (R07952, EC 1.1.1.-). Catalysed by (3R)-3-hydroxyacyl-CoA dehydrogenase / 3a,7a,12a-trihydroxy-5b-cholest-24-enoyl-CoA hydratase / enoyl-CoA hydratase 2: hsd17b4.
Step 8: (6Z,9Z,12Z,15Z,18Z)-3-Oxotetracosapentaenoyl-CoA => (4Z,7Z,10Z,13Z,16Z)-Docosapentaenoyl-CoA. (4Z,7Z,10Z,13Z,16Z)-Docosapentaenoyl-CoA + Acetyl-CoA <=> CoA + (6Z,9Z,12Z,15Z,18Z)-3-Oxotetracosapentaenoyl-CoA (R07953, EC 2.3.1.176). Catalysed by sterol carrier protein 2: scp2a.

Heme biosynthesis, animals and fungi, glycine => heme (module M00868, complete in this genome):
Step 1: Glycine <=> 5-Aminolevulinate. Succinyl-CoA + Glycine <=> 5-Aminolevulinate + CoA + CO2 (R00830, EC 2.3.1.37). Catalysed by 5-aminolevulinate synthase: alas1 (109635582).
Step 2: 5-Aminolevulinate <=> Porphobilinogen. 2 5-Aminolevulinate <=> Porphobilinogen + 2 H2O (R00036, EC 4.2.1.24). Catalysed by porphobilinogen synthase: alad (109640904).
Step 3: Porphobilinogen <=> Hydroxymethylbilane. 4 Porphobilinogen + H2O <=> Hydroxymethylbilane + 4 Ammonia (R00084, EC 2.5.1.61). Catalysed by hydroxymethylbilane synthase: hmbs (109634583).
Step 4: Hydroxymethylbilane <=> Uroporphyrinogen III. Hydroxymethylbilane <=> Uroporphyrinogen III + H2O (R03165, EC 4.2.1.75). Catalysed by uroporphyrinogen-III synthase: uros (109626971).
Step 5: Uroporphyrinogen III <=> Coproporphyrinogen III. Uroporphyrinogen III <=> Coproporphyrinogen III + 4 CO2 (R03197, EC 4.1.1.37). Catalysed by uroporphyrinogen decarboxylase: urod (109637321).
Step 6: Coproporphyrinogen III <=> Protoporphyrinogen IX. Coproporphyrinogen III + Oxygen <=> Protoporphyrinogen IX + 2 CO2 + 2 H2O (R03220, EC 1.3.3.3). Catalysed by coproporphyrinogen III oxidase: cpox (109625877).
Step 7: Protoporphyrinogen IX <=> Protoporphyrin. Protoporphyrinogen IX + 3 Oxygen <=> Protoporphyrin + 3 Hydrogen peroxide (R03222, EC 1.3.3.4). Catalysed by protoporphyrinogen/coproporphyrinogen III oxidase: ppox (109632208).
Step 8: Protoporphyrin <=> Heme. Protoporphyrin + Fe2+ <=> Heme + 2 H+ (R00310, EC 4.98.1.1). Catalysed by protoporphyrin/coproporphyrin ferrochelatase: fech (109641050).

NAD biosynthesis, tryptophan => quinolinate => NAD (module M00912, complete in this genome):
Step 1: L-Tryptophan <=> L-Formylkynurenine. L-Tryptophan + Oxygen <=> L-Formylkynurenine (R00678, EC 1.13.11.11, 1.13.11.52). Catalysed by tryptophan 2,3-dioxygenase: tdo2a (109625472); indoleamine 2,3-dioxygenase: ido1 (109633673).
Step 2: L-Formylkynurenine <=> L-Kynurenine. L-Formylkynurenine + H2O <=> Formate + L-Kynurenine (R01959, EC 3.5.1.9). Catalysed by arylformamidase: afmid (109640746).
Step 3: L-Kynurenine <=> 3-Hydroxy-L-kynurenine. L-Kynurenine + Oxygen + NADPH + H+ <=> 3-Hydroxy-L-kynurenine + NADP+ + H2O (R01960, EC 1.14.13.9). Catalysed by kynurenine 3-monooxygenase: kmo (109630304).
Step 4: 3-Hydroxy-L-kynurenine <=> 3-Hydroxyanthranilate. 3-Hydroxy-L-kynurenine + H2O <=> 3-Hydroxyanthranilate + L-Alanine (R02668, EC 3.7.1.3). Catalysed by kynureninase: kynu (109639022).
Step 5: 3-Hydroxyanthranilate <=> 2-Amino-3-carboxymuconate semialdehyde. 3-Hydroxyanthranilate + Oxygen <=> 2-Amino-3-carboxymuconate semialdehyde (R02665, EC 1.13.11.6). Catalysed by 3-hydroxyanthranilate 3,4-dioxygenase: haao (109631237).
Step 6: 2-Amino-3-carboxymuconate semialdehyde <=> Quinolinate. Quinolinate + H2O <=> 2-Amino-3-carboxymuconate semialdehyde (R04293). Non-enzymatic.
Step 7: Quinolinate <=> Nicotinate D-ribonucleotide. Nicotinate D-ribonucleotide + Diphosphate + CO2 <=> Quinolinate + 5-Phospho-alpha-D-ribose 1-diphosphate (R03348, EC 2.4.2.19). Catalysed by nicotinate-nucleotide pyrophosphorylase (carboxylating): qprt (109627558).
Step 8: Nicotinate D-ribonucleotide <=> Deamino-NAD+. ATP + Nicotinate D-ribonucleotide <=> Diphosphate + Deamino-NAD+ (R03005, EC 2.7.7.1, 2.7.7.18). Catalysed by nicotinamide mononucleotide adenylyltransferase: nmnat3 (109638618).
Step 9: Deamino-NAD+ <=> NAD+. ATP + Deamino-NAD+ + L-Glutamine + H2O <=> AMP + Diphosphate + NAD+ + L-Glutamate (R00257, EC 6.3.5.1). Catalysed by NAD+ synthase (glutamine-hydrolysing): nadsyn1 (109624775).

Ubiquinone biosynthesis, eukaryotes, 4-hydroxybenzoate + polyprenyl-PP => ubiquinone (module M00128, complete in this genome):
Step 1: 4-Hydroxybenzoate + all-trans-Polyprenyl diphosphate <=> 4-Hydroxy-3-polyprenylbenzoate. all-trans-Polyprenyl diphosphate + 4-Hydroxybenzoate <=> 4-Hydroxy-3-polyprenylbenzoate + Diphosphate (R05000, EC 2.5.1.39). Catalysed by 4-hydroxybenzoate polyprenyltransferase: coq2 (109637024).
Step 2: 4-Hydroxy-3-polyprenylbenzoate <=> 3,4-Dihydroxy-5-polyprenylbenzoate. 4-Hydroxy-3-polyprenylbenzoate + 2 Reduced [2Fe-2S] ferredoxin + Oxygen + 2 H+ <=> 3,4-Dihydroxy-5-polyprenylbenzoate + 2 Oxidized [2Fe-2S] ferredoxin + H2O (R08770, EC 1.14.15.45). Catalysed by 4-hydroxy-3-polyprenylbenzoate 5-hydroxylase / 2-methoxy-6-polyprenylphenol 4-hydroxylase: coq6 (109627765).
Step 3: 3,4-Dihydroxy-5-polyprenylbenzoate <=> 3-Methoxy-4-hydroxy-5-polyprenylbenzoate. 3,4-Dihydroxy-5-polyprenylbenzoate + S-Adenosyl-L-methionine <=> 3-Methoxy-4-hydroxy-5-polyprenylbenzoate + S-Adenosyl-L-homocysteine (R08771, EC 2.1.1.114). Catalysed by polyprenyldihydroxybenzoate methyltransferase / 3-demethylubiquinol 3-O-methyltransferase: coq3 (109632073).
Step 4: 3-Methoxy-4-hydroxy-5-polyprenylbenzoate <=> 2-Polyprenyl-6-methoxyphenol. 3-Methoxy-4-hydroxy-5-polyprenylbenzoate <=> 2-Polyprenyl-6-methoxyphenol + CO2 (R08772, EC 4.1.1.130). Catalysed by 4-hydroxy-3-methoxy-5-polyprenylbenzoate decarboxylase: coq4 (109626284).
Step 5: 2-Polyprenyl-6-methoxyphenol <=> 2-Methoxy-6-all-trans-polyprenyl-1,4-benzoquinol. 2-Polyprenyl-6-methoxyphenol + 2 Reduced [2Fe-2S] ferredoxin + Oxygen + 2 H+ <=> 2-Methoxy-6-all-trans-polyprenyl-1,4-benzoquinol + 2 Oxidized [2Fe-2S] ferredoxin + H2O (R13426, EC 1.14.15.46). Catalysed by 4-hydroxy-3-polyprenylbenzoate 5-hydroxylase / 2-methoxy-6-polyprenylphenol 4-hydroxylase: coq6.
Step 6: 2-Methoxy-6-all-trans-polyprenyl-1,4-benzoquinol <=> 5-Methoxy-2-methyl-3-(all-trans-polyprenyl)benzene-1,4-diol. S-Adenosyl-L-methionine + 2-Methoxy-6-all-trans-polyprenyl-1,4-benzoquinol <=> S-Adenosyl-L-homocysteine + 5-Methoxy-2-methyl-3-(all-trans-polyprenyl)benzene-1,4-diol (R09737, EC 2.1.1.201). Catalysed by 2-methoxy-6-polyprenyl-1,4-benzoquinol methylase: coq5 (109645658).
Step 7: 5-Methoxy-2-methyl-3-(all-trans-polyprenyl)benzene-1,4-diol => 2-Polyprenyl-3-methyl-6-methoxy-1,4-benzoquinone. Reaction R13456. No gene is listed for this step.
Step 8: 2-Polyprenyl-3-methyl-6-methoxy-1,4-benzoquinone <=> 2-Polyprenyl-3-methyl-5-hydroxy-6-methoxy-1,4-benzoquinone. 2-Polyprenyl-3-methyl-6-methoxy-1,4-benzoquinone + NADH + Oxygen <=> 2-Polyprenyl-3-methyl-5-hydroxy-6-methoxy-1,4-benzoquinone + NAD+ + H2O (R13408, EC 1.14.13.253). Catalysed by 3-demethoxyubiquinone 3-hydroxylase (NADH): coq7 (109627406).
Step 9: 2-Polyprenyl-3-methyl-5-hydroxy-6-methoxy-1,4-benzoquinone <=> Ubiquinone. 2-Polyprenyl-3-methyl-5-hydroxy-6-methoxy-1,4-benzoquinone + S-Adenosyl-L-methionine <=> Ubiquinone + S-Adenosyl-L-homocysteine (R08781, EC 2.1.1.64). Catalysed by polyprenyldihydroxybenzoate methyltransferase / 3-demethylubiquinol 3-O-methyltransferase: coq3.

Tryptophan metabolism, tryptophan => kynurenine => 2-aminomuconate (module M00038, complete in this genome):
Step 1: L-Tryptophan <=> L-Formylkynurenine. Reaction R00678 (tdo2a, ido1), as in step 1 of module M00912.
Step 2: L-Formylkynurenine <=> L-Kynurenine. Reaction R01959 (afmid), as in step 2 of module M00912.
Step 3: L-Kynurenine <=> 3-Hydroxy-L-kynurenine. Reaction R01960 (kmo), as in step 3 of module M00912.
Step 4: 3-Hydroxy-L-kynurenine <=> 3-Hydroxyanthranilate. Reaction R02668 (kynu), as in step 4 of module M00912.
Step 5: 3-Hydroxyanthranilate <=> 2-Amino-3-carboxymuconate semialdehyde. Reaction R02665 (haao), as in step 5 of module M00912.
Step 6: 2-Amino-3-carboxymuconate semialdehyde <=> 2-Aminomuconate semialdehyde. 2-Amino-3-carboxymuconate semialdehyde <=> 2-Aminomuconate semialdehyde + CO2 (R04323, EC 4.1.1.45). Catalysed by aminocarboxymuconate-semialdehyde decarboxylase: acmsd (109631223).
Step 7: 2-Aminomuconate semialdehyde <=> 2-Aminomuconate. 2-Aminomuconate semialdehyde + NAD+ + H2O <=> 2-Aminomuconate + H+ + NADH (R03889, EC 1.2.1.32). Catalysed by aminomuconate-semialdehyde dehydrogenase: aldh8a1 (109632466).

C5 isoprenoid biosynthesis, mevalonate pathway (module M00095, complete in this genome):
Step 1: Acetyl-CoA <=> Acetoacetyl-CoA. Reaction R00238 (acat1, acat2, acaa2, hadhb), as in step 28 of module M00087.
Step 2: Acetoacetyl-CoA + Acetyl-CoA <=> (S)-3-Hydroxy-3-methylglutaryl-CoA. (S)-3-Hydroxy-3-methylglutaryl-CoA + CoA <=> Acetyl-CoA + H2O + Acetoacetyl-CoA (R01978, EC 2.3.3.10). Catalysed by hydroxymethylglutaryl-CoA synthase: hmgcs1 (109646539), 109648088.
Step 3: (S)-3-Hydroxy-3-methylglutaryl-CoA <=> (R)-Mevalonate. (R)-Mevalonate + CoA + 2 NADP+ <=> (S)-3-Hydroxy-3-methylglutaryl-CoA + 2 NADPH + 2 H+ (R02082, EC 1.1.1.34). Catalysed by hydroxymethylglutaryl-CoA reductase (NADPH): 109626244, hmgcr (109640161).
Step 4: (R)-Mevalonate <=> (R)-5-Phosphomevalonate. ATP + (R)-Mevalonate <=> ADP + (R)-5-Phosphomevalonate (R02245, EC 2.7.1.36). Catalysed by mevalonate kinase: mvk (109638219).
Step 5: (R)-5-Phosphomevalonate <=> (R)-5-Diphosphomevalonate. ATP + (R)-5-Phosphomevalonate <=> ADP + (R)-5-Diphosphomevalonate (R03245, EC 2.7.4.2). Catalysed by phosphomevalonate kinase: pmvk (109644352).
Step 6: (R)-5-Diphosphomevalonate <=> Isopentenyl diphosphate. ATP + (R)-5-Diphosphomevalonate <=> ADP + Orthophosphate + Isopentenyl diphosphate + CO2 (R01121, EC 4.1.1.33). Catalysed by diphosphomevalonate decarboxylase: mvda (109636749).
Step 7: Isopentenyl diphosphate <=> Dimethylallyl diphosphate (R01123, EC 5.3.3.2). Catalysed by isopentenyl-diphosphate Delta-isomerase: idi1 (109629674).

Steroid hormone biosynthesis, cholesterol => pregnenolone => progesterone (module M00107, complete in this genome):
Step 1: Cholesterol <=> 20alpha-Hydroxycholesterol. Cholesterol + Oxygen + 2 H+ + 2 Reduced adrenal ferredoxin <=> 20alpha-Hydroxycholesterol + H2O + 2 Oxidized adrenal ferredoxin (R01454, EC 1.14.15.6). Catalysed by cholesterol monooxygenase (side-chain-cleaving): cyp11a1.2 (109624184).
Step 2: 20alpha-Hydroxycholesterol <=> 20alpha,22beta-Dihydroxycholesterol. 20alpha-Hydroxycholesterol + Oxygen + 2 Reduced adrenal ferredoxin + 2 H+ <=> 20alpha,22beta-Dihydroxycholesterol + H2O + 2 Oxidized adrenal ferredoxin (R04854, EC 1.14.15.6). Catalysed by cholesterol monooxygenase (side-chain-cleaving): cyp11a1.2.
Step 3: From the substrate of step 1: Cholesterol <=> 22(R)-Hydroxycholesterol. Cholesterol + Oxygen + 2 Reduced adrenal ferredoxin + 2 H+ <=> 22(R)-Hydroxycholesterol + H2O + 2 Oxidized adrenal ferredoxin (R02723, EC 1.14.15.6). Catalysed by cholesterol monooxygenase (side-chain-cleaving): cyp11a1.2.
Step 4: 22(R)-Hydroxycholesterol <=> 20alpha,22beta-Dihydroxycholesterol. 22(R)-Hydroxycholesterol + Oxygen + 2 Reduced adrenal ferredoxin + 2 H+ <=> 20alpha,22beta-Dihydroxycholesterol + H2O + 2 Oxidized adrenal ferredoxin (R04855, EC 1.14.15.6). Catalysed by cholesterol monooxygenase (side-chain-cleaving): cyp11a1.2.
Step 5: 20alpha,22beta-Dihydroxycholesterol <=> Pregnenolone. 20alpha,22beta-Dihydroxycholesterol + Oxygen + 2 Reduced adrenal ferredoxin + 2 H+ <=> 4-Methylpentanal + Pregnenolone + 2 H2O + 2 Oxidized adrenal ferredoxin (R03933, EC 1.14.15.6). Catalysed by cholesterol monooxygenase (side-chain-cleaving): cyp11a1.2.
Step 6: Pregnenolone <=> Progesterone. Pregnenolone + NAD+ <=> Progesterone + NADH + H+ (R02216, EC 1.1.1.145, 5.3.3.1). Catalysed by 3beta-hydroxy-Delta5-steroid dehydrogenase / steroid Delta-isomerase: hsd3b1 (109637945).

Pyrimidine degradation, uracil => beta-alanine, thymine => 3-aminoisobutanoate (module M00046, complete in this genome):
Step 1: Uracil <=> 5,6-Dihydrouracil. 5,6-Dihydrouracil + NADP+ <=> Uracil + NADPH + H+ (R00978, EC 1.3.1.2). Catalysed by dihydropyrimidine dehydrogenase (NADP+): dpydb (109645501).
Step 2: 5,6-Dihydrouracil <=> 3-Ureidopropionate. 5,6-Dihydrouracil + H2O <=> 3-Ureidopropionate (R02269, EC 3.5.2.2). Catalysed by dihydropyrimidinase: dpys (109632235).
Step 3: 3-Ureidopropionate <=> beta-Alanine. 3-Ureidopropionate + H2O <=> beta-Alanine + CO2 + Ammonia (R00905, EC 3.5.1.6). Catalysed by beta-ureidopropionase: upb1 (109633872).
Step 4: New starting compound: Thymine <=> (R)-5,6-Dihydrothymine. (R)-5,6-Dihydrothymine + NADP+ <=> Thymine + NADPH + H+ (R01415, EC 1.3.1.2). Catalysed by dihydropyrimidine dehydrogenase (NADP+): dpydb.
Step 5: (R)-5,6-Dihydrothymine <=> (R)-3-Ureidoisobutyrate. (R)-5,6-Dihydrothymine + H2O <=> (R)-3-Ureidoisobutyrate (R03055, EC 3.5.2.2). Catalysed by dihydropyrimidinase: dpys.
Step 6: (R)-3-Ureidoisobutyrate <=> (R)-3-Amino-2-methylpropanoate. (R)-3-Ureidoisobutyrate + H2O <=> (R)-3-Amino-2-methylpropanoate + CO2 + Ammonia (R04666, EC 3.5.1.6). Catalysed by beta-ureidopropionase: upb1.

Tyrosine degradation, tyrosine => homogentisate (module M00044, complete in this genome):
Step 1: L-Tyrosine <=> 3-(4-Hydroxyphenyl)pyruvate. L-Tyrosine + 2-Oxoglutarate <=> 3-(4-Hydroxyphenyl)pyruvate + L-Glutamate (R00734, EC 2.6.1.1, 2.6.1.5). Catalysed by tyrosine aminotransferase: tat; aspartate aminotransferase, cytoplasmic: got1l1 (109633639), 109640190, got1 (109643230); aspartate aminotransferase, mitochondrial: got2b (109636879). Alternatively: L-Tyrosine + H2O + Oxygen <=> 3-(4-Hydroxyphenyl)pyruvate + Ammonia + Hydrogen peroxide (R00729, EC 1.4.3.2). Catalysed by L-amino-acid oxidase: il4i1 (109639351), 109644254.
Step 2: 3-(4-Hydroxyphenyl)pyruvate <=> Homogentisate. 3-(4-Hydroxyphenyl)pyruvate + Oxygen <=> Homogentisate + CO2 (R02521, EC 1.13.11.27). Catalysed by 4-hydroxyphenylpyruvate dioxygenase: hpda (109628734), hpdb (109641094).
Step 3: Homogentisate <=> 4-Maleylacetoacetate. Homogentisate + Oxygen <=> 4-Maleylacetoacetate (R02519, EC 1.13.11.5). Catalysed by homogentisate 1,2-dioxygenase: hgd (109629504).
Step 4: 4-Maleylacetoacetate <=> 4-Fumarylacetoacetate (R03181, EC 5.2.1.2). Catalysed by maleylacetoacetate isomerase: gstz1 (109645159).
Step 5: 4-Fumarylacetoacetate <=> Acetoacetate + Fumarate. Acetoacetate + Fumarate <=> 4-Fumarylacetoacetate + H2O (R01364, EC 3.7.1.2). Catalysed by fumarylacetoacetase: fah (109624730).

Tetrahydrobiopterin biosynthesis, GTP => BH4 (module M00842, complete in this genome):
Step 1: GTP <=> Formamidopyrimidine nucleoside triphosphate. GTP + H2O <=> Formamidopyrimidine nucleoside triphosphate (R00428, EC 3.5.4.16). Catalysed by GTP cyclohydrolase IA: 109631189, 109636619, 109636620, gch2 (109643638).
Step 2: Formamidopyrimidine nucleoside triphosphate <=> 2,5-Diaminopyrimidine nucleoside triphosphate. Formamidopyrimidine nucleoside triphosphate + H2O <=> 2,5-Diaminopyrimidine nucleoside triphosphate + Formate (R05046, EC 3.5.4.16). Catalysed by GTP cyclohydrolase IA: 109631189, 109636619, 109636620, gch2.
Step 3: 2,5-Diaminopyrimidine nucleoside triphosphate <=> 2,5-Diamino-6-(5'-triphosphoryl-3',4'-trihydroxy-2'-oxopentyl)-amino-4-oxopyrimidine (R05048, EC 3.5.4.16). Catalysed by GTP cyclohydrolase IA: 109631189, 109636619, 109636620, gch2.
Step 4: 2,5-Diamino-6-(5'-triphosphoryl-3',4'-trihydroxy-2'-oxopentyl)-amino-4-oxopyrimidine <=> 7,8-Dihydroneopterin 3'-triphosphate. 7,8-Dihydroneopterin 3'-triphosphate + H2O <=> 2,5-Diamino-6-(5'-triphosphoryl-3',4'-trihydroxy-2'-oxopentyl)-amino-4-oxopyrimidine (R04639, EC 3.5.4.16). Catalysed by GTP cyclohydrolase IA: 109631189, 109636619, 109636620, gch2.
Step 5: 7,8-Dihydroneopterin 3'-triphosphate <=> 6-Pyruvoyltetrahydropterin. 7,8-Dihydroneopterin 3'-triphosphate <=> 6-Pyruvoyltetrahydropterin + Triphosphate (R04286, EC 4.2.3.12). Catalysed by 6-pyruvoyltetrahydropterin/6-carboxytetrahydropterin synthase: pts (109626631).
Step 6: 6-Pyruvoyltetrahydropterin <=> Tetrahydrobiopterin. Tetrahydrobiopterin + 2 NADP+ <=> 6-Pyruvoyltetrahydropterin + 2 NADPH + 2 H+ (R08208, EC 1.1.1.153). Catalysed by sepiapterin reductase: 109637014, spra (109646421).

Pyrimidine deoxyribonucleotide biosynthesis, UDP => dTTP (module M00938, complete in this genome):
Step 1: UDP <=> dUDP. Reaction R02018 (109628825, 109630282, rrm2b, 109648224), as in step 7 of module M00053.
Step 2: dUDP <=> dUTP. Reaction R02331 (nme7, 109626746, nme6, nme3, nme4, 109645011, 109645324, ak9), as in step 8 of module M00053.
Step 3: dUTP <=> dUMP. dUTP + H2O <=> dUMP + Diphosphate (R02100, EC 3.6.1.23). Catalysed by dUTP diphosphatase: dut (109637255).
Step 4: dUMP <=> dTMP. dUMP + 5,10-Methylenetetrahydrofolate <=> Dihydrofolate + dTMP (R02101, EC 2.1.1.45). Catalysed by thymidylate synthase: tyms (109629878).
Step 5: dTMP <=> dTDP. ATP + dTMP <=> ADP + dTDP (R02094, EC 2.7.4.9). Catalysed by dTMP kinase: dtymk (109625776).
Step 6: dTDP <=> dTTP. ATP + dTDP <=> ADP + dTTP (R02093, EC 2.7.4.6). Catalysed by nucleoside-diphosphate kinase: nme7, 109626746, nme6, nme3, nme4, 109645011, 109645324; adenylate/nucleoside-diphosphate kinase: ak9.

Urea cycle (module M00029, complete in this genome):
Step 1: Ammonia <=> Carbamoyl phosphate. 2 ATP + Ammonia + CO2 + H2O <=> 2 ADP + Orthophosphate + Carbamoyl phosphate (R00149, EC 6.3.4.16). Catalysed by carbamoyl-phosphate synthase (ammonia): cps1 (109631134).
Step 2: Carbamoyl phosphate + L-Ornithine <=> L-Citrulline. Carbamoyl phosphate + L-Ornithine <=> Orthophosphate + L-Citrulline (R01398, EC 2.1.3.3). Catalysed by ornithine carbamoyltransferase: otc (109631052).
